One subsystem of P3_A10 (Mvgnu/glyclact), a genome-scale metabolic model of an organism or community that the file does not name: 48 reactions and 1 gene.
The model file names no subsystems; reactions are grouped by the subsystem or pathway that their identifiers have in BiGG, VMH, KEGG or MetaCyc, so a group may be only a fragment of its pathway.

- 1,4-alpha-D-glucan [extracellular space] -> 1,4-alpha-D-glucan [periplasm]. 1,4-alpha-D-glucan transport via diffusion (extracellular to periplasm) irreversible (EC 2.4.1.161), no gene assigned.
- 2,5-diketo-D-gluconate [extracellular space] <-> 2,5-diketo-D-gluconate [periplasm]. 2 5 diketo D gluconate transport via diffusion  extracellular to periplasm, no gene assigned.
- 2-Oxobutanoate [extracellular space] <-> 2-Oxobutanoate [periplasm]. 2-oxobutanoate transport via diffusion (extracellular to periplasm), encoded by HBJIPAMK_03523.
- 3-Methylbutanoic acid [extracellular space] <-> 3-Methylbutanoic acid [periplasm]. 3-methylbutanoic acid transport via diffusion (extracellular to periplasm), encoded by HBJIPAMK_03523.
- 3,4-Dihydroxybenzoate [extracellular space] <-> 3,4-Dihydroxybenzoate [periplasm]. Protocatechuate outher membrane transport, no gene assigned.
- 4-Hydroxybenzaldehyde [extracellular space] <-> 4-Hydroxybenzaldehyde [periplasm]. 4-hydroxybenzaldehyde transport via diffusion (extracellular to periplasm), encoded by HBJIPAMK_03523.
- 4-Hydroxybenzoate [extracellular space] <-> 4-Hydroxybenzoate [periplasm]. 4-Hydroxybenzoate transport (extracellular), encoded by HBJIPAMK_03523.
- 4 Oxopentanoate [extracellular space] <-> 4 Oxopentanoate [periplasm]. 4 Oxopentanoate transport via diffusion, no gene assigned.
- N-Acetylneuraminate [extracellular space] <-> N-Acetylneuraminate [periplasm]. N-acetylneuraminate transport via diffusion (extracellular to periplasm), no gene assigned.
- Adenosine [extracellular space] <-> Adenosine [periplasm]. Adenosine transport via diffusion (extracellular to periplasm), no gene assigned.
- Arsenate [extracellular space] <-> Arsenate [periplasm]. Arsenate transporter (extracellular to periplasm), encoded by HBJIPAMK_03523.
- Butanol [extracellular space] <-> Butanol [periplasm]. Butanol transport via diffusion (extracellular to periplasm), encoded by HBJIPAMK_03523.
- Benzaldehyde [periplasm] <-> Benzaldehyde [extracellular space]. Benzaldehyde transport via diffusion (Extra-organism to periplasm), encoded by HBJIPAMK_03523.
- Benzoate [extracellular space] <-> Benzoate [periplasm]. Benzoate transport via diffusion (extracellular to periplasm), encoded by HBJIPAMK_03523.
- L-Carnosine [extracellular space] <-> L-Carnosine [periplasm]. L Carnosine transport via diffusion  extracellular to periplasm, no gene assigned.
- Cellulose (n=4 repeating units) [periplasm] -> Cellulose (n=4 repeating units) [extracellular space]. Cellulose export system, no gene assigned.
- Chromate [extracellular space] <-> Chromate [periplasm]. Cromate transport via diffusion (extracellular to periplasm), encoded by HBJIPAMK_03523.
- Deoxyadenosine [extracellular space] <-> Deoxyadenosine [periplasm]. Deoxyadenosine transport via diffusion (extracellular to periplasm), no gene assigned.
- Deoxycytidine [extracellular space] <-> Deoxycytidine [periplasm]. Deoxycytidine transport via diffusion (extracellular to periplasm), no gene assigned.
- D-Lysine [extracellular space] <-> D-Lysine [periplasm]. D lysine transport via diffusion  extracellular to periplasm, no gene assigned.
- Dimethyl sulfone [extracellular space] <-> Dimethyl sulfone [periplasm]. Dimethyl sulfone transport via diffusion  extracellular to periplasm, no gene assigned.
- Deoxyuridine [extracellular space] <-> Deoxyuridine [periplasm]. Deoxyuridine transport via diffusion (extracellular to periplasm), no gene assigned.
- Flavin adenine dinucleotide oxidized [periplasm] <-> Flavin adenine dinucleotide oxidized [extracellular space]. FAD transport, outer membrane, no gene assigned.
- Fe(III)dicitrate [extracellular space] + H+ [periplasm] -> Fe(III)dicitrate [periplasm] + H+ [cytosol]. Ferric-dicitrate transport via ton system (extracellular), no gene assigned.
- Fe-enterobactin [extracellular space] + H+ [periplasm] -> Fe-enterobactin [periplasm] + H+ [cytosol]. Fe-enterobactin transport via ton system (extracellular), no gene assigned.
- FMN C17H19N4O9P [periplasm] <-> FMN C17H19N4O9P [extracellular space]. FMN transport, outer membrane, no gene assigned.
- Glycylglycine [extracellular space] <-> Glycylglycine [periplasm]. L Glycinylglycine transport via diffusion  extracellular to periplasm, no gene assigned.
- Guanine [extracellular space] <-> Guanine [periplasm]. Guanine transport via diffusion (extracellular to periplasm), encoded by HBJIPAMK_03523.
- Bicarbonate [extracellular space] <-> Bicarbonate [periplasm]. Bicarbonate transport via diffusion (extracellular to periplasm), no gene assigned.
- Isobutyrate [extracellular space] <-> Isobutyrate [periplasm]. Isobutyrate transport via diffusion (extracellular to periplasm), encoded by HBJIPAMK_03523.
- Indole 3 acetate [periplasm] <-> Indole 3 acetate [extracellular space]. Indole 3 acetate transport  exterior, no gene assigned.
- Inosine [extracellular space] <-> Inosine [periplasm]. Inosine transport via diffusion (extracellular to periplasm), no gene assigned.
- L-Cysteate [extracellular space] <-> L-Cysteate [periplasm]. L-cysteate transport via ABC system  (extracellular to periplasm), encoded by HBJIPAMK_03523.
- Leucylleucine [extracellular space] <-> Leucylleucine [periplasm]. Leucylleucine transport via diffusion  extracellular to periplasm, no gene assigned.
- Linoleic acid (all cis C18:2) n-6 [extracellular space] -> Linoleic acid (all cis C18:2) n-6 [periplasm]. Linoleic acid  n C182  transport periplasm, no gene assigned.
- Maltohexaose [extracellular space] -> Maltohexaose [periplasm]. Maltohexaose transport via diffusion (extracellular to periplasm) irreversible, no gene assigned.
- Maltose [extracellular space] -> Maltose [periplasm]. MaltoseMaltotriose transport via diffusion (extracellular to periplasm) irreversible, no gene assigned.
- Nitrogen [extracellular space] <-> Nitrogen [periplasm]. Nitrogen exchange, diffusion (extra-organism to periplasm), encoded by HBJIPAMK_03523.
- Oxalate [extracellular space] <-> Oxalate [periplasm]. Oxalate:Formate antiporter (extracellular to periplasm), encoded by HBJIPAMK_03523.
- Pentanesulfonate [extracellular space] <-> Pentanesulfonate [periplasm]. Pentasulfonate transport via diffusion  extracellular to periplasm, no gene assigned.
- Diphosphate [extracellular space] <-> Diphosphate [periplasm]. Diphosphate transporter  periplasm, no gene assigned.
- 1-Propanol [extracellular space] <-> 1-Propanol [periplasm]. Propanol transport via diffusion (extracellular to periplasm), encoded by HBJIPAMK_03523.
- Pentanoate [extracellular space] <-> Pentanoate [periplasm]. Pentanoate transport via diffusion (extracellular to periplasm), encoded by HBJIPAMK_03523.
- H+ [periplasm] + Salmochelin-S4-Fe-III [extracellular space] -> H+ [cytosol] + Salmochelin-S4-Fe-III [periplasm]. Salmochelin S4 Fe III transport via ton system extracellular, no gene assigned.
- 2 4 6 Trinitrotoluene [extracellular space] -> 2 4 6 Trinitrotoluene [periplasm]. Trinitrotoluene transport via diffusion  extracellular to periplasm  irreversible, no gene assigned.
- Toluene [extracellular space] <-> Toluene [periplasm]. Toluene  outer membrane porin transport, encoded by HBJIPAMK_03523.
- Vanillin [extracellular space] <-> Vanillin [periplasm]. Vanillin transport via diffusion  extracellular to periplasm, no gene assigned.
- Vanillate [extracellular space] <-> Vanillate [periplasm]. Vanillate transport via diffusion  extracellular to periplasm, no gene assigned.

Subsystem: Transport, Outer Membrane